# Phospholipid Biosynthesis CL(14:0(3-OH)/14:0(3-OH)/14:0/14:0) (SMP0122142, PW123450)

Organism: Pseudomonas aeruginosa
Category: Metabolite Pathway / Metabolic
Propagated by homology from SMP0001950

## Description
Phospholipids are membrane components in P. aeruginosa. All phospholipids contain sn-glycerol-3-phosphate esterified with fatty acids at the sn-1 and sn-2 positions. The reaction starts from a glycerone phosphate (dihydroxyacetone phosphate) produced in glycolysis. The glycerone phosphate is transformed into an sn-glycerol 3-phosphate (glycerol 3 phosphate) by NADPH-driven glycerol-3-phosphate dehydrogenase. sn-Glycerol 3-phosphate is transformed to a 1-acyl-sn-glycerol 3-phosphate (lysophosphatidic acid). This can be achieved by an sn-glycerol-3-phosphate acyltransferase that interacts either with a long-chain acyl-CoA or with an acyl-[acp]. The 1-acyl-sn-glycerol 3-phosphate is transformed into a 1,2-diacyl-sn-glycerol 3-phosphate (phosphatidic acid) through a 1-acylglycerol-3-phosphate O-acyltransferase. This compound is then converted into a CPD-diacylglycerol through a CTP phosphatidate cytididyltransferase. CPD-diacylglycerol can be transformed either into an L-1-phosphatidylserine or an L-1-phosphatidylglycerol-phosphate through a phosphatidylserine synthase or a phosphatidylglycerophosphate synthase, respectively. The L-1-phosphatidylserine transforms into L-1-phosphatidylethanolamine through a phosphatidylserine decarboxylase. On the other hand, L-1-phosphatidylglycerol-phosphate gets transformed into an L-1-phosphatidyl-glycerol through a phosphatidylglycerophosphatase. These 2 products combine to produce a cardiolipin and an ethanolamine. The L-1 phosphatidyl-glycerol can also interact with cardiolipin synthase resulting in a glycerol and a cardiolipin.

## Steps
1. Dihydroxyacetone phosphate + Hydrogen Ion + NADPH => NADP + Glycerol 3-phosphate; catalyst: glycerol-3-phosphate dehydrogenase (aerobic); EC 1.1.1.94
2. CDP-DG(14:0/14:0) + Glycerol 3-phosphate => Cytidine monophosphate + Hydrogen Ion + PGP(14:0/14:0); EC 2.7.8.5
3. Water + PGP(14:0/14:0) => PG(14:0/14:0) + Phosphate; catalyst: phosphatidylglycerophosphatase
4. PG(14:0(3-OH)/14:0(3-OH)) + PG(14:0/14:0) => Glycerol + CL(14:0(3-OH)/14:0(3-OH)/14:0/14:0); catalyst: cardiolipin synthase (clsA); EC 2.7.8.-
5. 3-Hydroxytetradecanoyl-CoA + Glycerol 3-phosphate => Coenzyme A + LPA(14:0(3-OH)/0:0); catalyst: Glycerol-3-phosphate acyltransferase (plsB)
6. LPA(14:0(3-OH)/0:0) + acyl-[acp] => a holo-[acyl-carrier protein] + PA(14:0(3-OH)/14:0(3-OH)); EC 2.3.1.51
7. Cytidine triphosphate + Hydrogen Ion + PA(14:0(3-OH)/14:0(3-OH)) => CDP-DG(14:0(3-OH)/14:0(3-OH)) + Pyrophosphate
8. CDP-DG(14:0(3-OH)/14:0(3-OH)) + L-Serine => Cytidine monophosphate + Hydrogen Ion + PS(14:0(3-OH)/14:0(3-OH))
9. Hydrogen Ion + PS(14:0(3-OH)/14:0(3-OH)) => Carbon dioxide + PE(14:0(3-OH)/14:0(3-OH)); catalyst: Phosphatidylserine decarboxylase proenzyme (psd)
10. PG(14:0/14:0) + PE(14:0(3-OH)/14:0(3-OH)) => Ethanolamine + CL(14:0(3-OH)/14:0(3-OH)/14:0/14:0)
11. LPA(14:0(3-OH)/0:0) + 3-Hydroxytetradecanoyl-CoA => Coenzyme A + PA(14:0(3-OH)/14:0(3-OH))
12. acyl-[acp] + Glycerol 3-phosphate => a holo-[acyl-carrier protein] + LPA(14:0(3-OH)/0:0); catalyst: Glycerol-3-phosphate acyltransferase (plsB); EC 2.3.1.15

## Linked pathways
Glycolysis and Pyruvate Dehydrogenase (SMP0000807) via Dihydroxyacetone phosphate

## Proteins
Cardiolipin synthase A (clsA, B7V5T6); acyl-[acp]; Phosphatidylserine decarboxylase proenzyme (psd, A6VD70); Glycerol-3-phosphate acyltransferase (plsB, B7V2U0)

## Metabolites
3-Hydroxytetradecanoyl-CoA; CDP-DG(14:0(3-OH)/14:0(3-OH)); CDP-DG(14:0/14:0); CL(14:0(3-OH)/14:0(3-OH)/14:0/14:0); Carbon dioxide; Coenzyme A; Cytidine monophosphate; Cytidine triphosphate; Dihydroxyacetone phosphate; Ethanolamine; Glycerol; Glycerol 3-phosphate; Hydrogen Ion; L-Serine; LPA(14:0(3-OH)/0:0); NADP; NADPH; PA(14:0(3-OH)/14:0(3-OH)); PE(14:0(3-OH)/14:0(3-OH)); PG(14:0(3-OH)/14:0(3-OH)); PG(14:0/14:0); PGP(14:0/14:0); PS(14:0(3-OH)/14:0(3-OH)); Phosphate; Pyrophosphate; Water; a holo-[acyl-carrier protein]

## References
PMID 17038190, PMID 28767643, PMID 8654980, PMID 10984043, PMID 19047519